Aliphatic open-chain ketones metabolism in Pseudomonas putida KT2440
Subsystem of m9-EX_glc_e7.44-EX_h2o2_e0.5-oxidative_stress_60minContext_Model (extrevaro/e-merlin), a genome-scale metabolic model of Pseudomonas putida KT2440. It holds 5 reactions and 1 gene.
The model file names no subsystems; reactions are grouped by the subsystem or pathway that their identifiers have in BiGG, VMH, KEGG or MetaCyc, so a group may be only a fragment of its pathway.

reaction | equation | compartment | EC | gene rule | PMID
Baeyer-villiger monooxygenase | H+ + O2 + Nicotinamide adenine dinucleotide phosphate - reduced + 2 Nonanone -> H2O + Nicotinamide adenine dinucleotide phosphate + Heptyl acetate | cytosol | - | PP_2805 | -
Baeyer-villiger monooxygenase | H+ + O2 + Nicotinamide adenine dinucleotide phosphate - reduced + 2 Decanone -> H2O + Nicotinamide adenine dinucleotide phosphate + Octyl acetate | cytosol | - | PP_2805 | -
Baeyer-villiger monooxygenase | H+ + O2 + Nicotinamide adenine dinucleotide phosphate - reduced + 3 Decanone -> H2O + Nicotinamide adenine dinucleotide phosphate + 0.5 Heptyl propionate + 0.5 Ethyl octanoate | cytosol | - | PP_2805 | -
Baeyer-villiger monooxygenase | H+ + O2 + Nicotinamide adenine dinucleotide phosphate - reduced + 4 Decanone -> H2O + Nicotinamide adenine dinucleotide phosphate + Hexyl butirate | cytosol | - | PP_2805 | -
Baeyer-villiger monooxygenase | H+ + O2 + Nicotinamide adenine dinucleotide phosphate - reduced + 2 Undecanone -> H2O + Nicotinamide adenine dinucleotide phosphate + 0.78 Nonyl acetate + 0.22 Methyl decanoate | cytosol | - | PP_2805 | -